Biosynthesis of secondary metabolites - Paraburkholderia phymatum (part 1 of 3)
KEGG pathway bph01110
Organism: Paraburkholderia phymatum (Prokaryotes > Bacteria > Betaproteobacteria > Paraburkholderia)
Genes are placed on KEGG's reference pathway by orthology. The organism may not use every step.
Class: Pathway map

## Valine/isoleucine biosynthesis, pyruvate => valine / 2-oxobutanoate => isoleucine (module M00019, complete in this genome)
1) Pyruvate <=> (S)-2-Acetolactate. (S)-2-Acetolactate + CO2 <=> 2 Pyruvate (R00226, EC 2.2.1.6). Catalysed by acetolactate synthase I/II/III large subunit: Bphy_2022, Bphy_2084, Bphy_3016, Bphy_4239, Bphy_5007, Bphy_7490; acetolactate synthase I/III small subunit: Bphy_2021.
2) (S)-2-Acetolactate <=> 3-Hydroxy-3-methyl-2-oxobutanoic acid (R05071, EC 1.1.1.86). Catalysed by ketol-acid reductoisomerase: Bphy_2020.
3) 3-Hydroxy-3-methyl-2-oxobutanoic acid <=> (R)-2,3-Dihydroxy-3-methylbutanoate. (R)-2,3-Dihydroxy-3-methylbutanoate + NADP+ <=> 3-Hydroxy-3-methyl-2-oxobutanoic acid + NADPH + H+ (R04440, EC 1.1.1.86). Catalysed by ketol-acid reductoisomerase: Bphy_2020.
- Alternative to steps 2-3: (S)-2-Acetolactate => (R)-2,3-Dihydroxy-3-methylbutanoate. (R)-2,3-Dihydroxy-3-methylbutanoate + NADP+ <=> (S)-2-Acetolactate + NADPH + H+ (R04439, EC 1.1.1.86). Catalysed by ketol-acid reductoisomerase: Bphy_2020.
4) (R)-2,3-Dihydroxy-3-methylbutanoate <=> 3-Methyl-2-oxobutanoic acid. (R)-2,3-Dihydroxy-3-methylbutanoate <=> 3-Methyl-2-oxobutanoic acid + H2O (R04441, EC 4.2.1.9). Catalysed by dihydroxy-acid dehydratase: Bphy_2221, Bphy_5037.
5) 3-Methyl-2-oxobutanoic acid <=> L-Valine. L-Valine + 2-Oxoglutarate <=> 3-Methyl-2-oxobutanoic acid + L-Glutamate (R01214, EC 2.6.1.42). Catalysed by branched-chain amino acid aminotransferase: Bphy_0456.
6) New starting compound: 2-Oxobutanoate <=> (S)-2-Aceto-2-hydroxybutanoate. Pyruvate + 2-Oxobutanoate <=> (S)-2-Aceto-2-hydroxybutanoate + CO2 (R08648, EC 2.2.1.6). Catalysed by acetolactate synthase I/II/III large subunit: Bphy_2022, Bphy_2084, Bphy_3016, Bphy_4239, Bphy_5007, Bphy_7490; acetolactate synthase I/III small subunit: Bphy_2021.
7) (S)-2-Aceto-2-hydroxybutanoate <=> (R)-3-Hydroxy-3-methyl-2-oxopentanoate (R05069, EC 1.1.1.86). Catalysed by ketol-acid reductoisomerase: Bphy_2020.
8) (R)-3-Hydroxy-3-methyl-2-oxopentanoate <=> (R)-2,3-Dihydroxy-3-methylpentanoate. (R)-2,3-Dihydroxy-3-methylpentanoate + NADP+ <=> (R)-3-Hydroxy-3-methyl-2-oxopentanoate + NADPH + H+ (R05068, EC 1.1.1.86). Catalysed by ketol-acid reductoisomerase: Bphy_2020.
9) (R)-2,3-Dihydroxy-3-methylpentanoate <=> (S)-3-Methyl-2-oxopentanoic acid. (R)-2,3-Dihydroxy-3-methylpentanoate <=> (S)-3-Methyl-2-oxopentanoic acid + H2O (R05070, EC 4.2.1.9). Catalysed by dihydroxy-acid dehydratase: Bphy_2221, Bphy_5037.
10) (S)-3-Methyl-2-oxopentanoic acid <=> L-Isoleucine. L-Isoleucine + 2-Oxoglutarate <=> (S)-3-Methyl-2-oxopentanoic acid + L-Glutamate (R02199, EC 2.6.1.42). Catalysed by branched-chain amino acid aminotransferase: Bphy_0456.

## Heme biosynthesis, plants and bacteria, glutamate => heme (module M00121, complete in this genome)
1) L-Glutamate <=> L-Glutamyl-tRNA(Glu). tRNA(Glu) + L-Glutamate + ATP <=> L-Glutamyl-tRNA(Glu) + Diphosphate + AMP (R05578, EC 6.1.1.17). Catalysed by glutamyl-tRNA synthetase: Bphy_1377.
2) L-Glutamyl-tRNA(Glu) <=> (S)-4-Amino-5-oxopentanoate. L-Glutamyl-tRNA(Glu) + NADPH + H+ <=> (S)-4-Amino-5-oxopentanoate + tRNA(Glu) + NADP+ (R04109, EC 1.2.1.70). Catalysed by glutamyl-tRNA reductase: Bphy_2720.
3) (S)-4-Amino-5-oxopentanoate <=> 5-Aminolevulinate. 5-Aminolevulinate <=> (S)-4-Amino-5-oxopentanoate (R02272, EC 5.4.3.8). Catalysed by glutamate-1-semialdehyde 2,1-aminomutase: Bphy_0622, Bphy_6167.
4) 5-Aminolevulinate <=> Porphobilinogen. 2 5-Aminolevulinate <=> Porphobilinogen + 2 H2O (R00036, EC 4.2.1.24). Catalysed by porphobilinogen synthase: Bphy_2809.
5) Porphobilinogen <=> Hydroxymethylbilane. 4 Porphobilinogen + H2O <=> Hydroxymethylbilane + 4 Ammonia (R00084, EC 2.5.1.61). Catalysed by hydroxymethylbilane synthase: Bphy_2179.
6) Hydroxymethylbilane <=> Uroporphyrinogen III. Hydroxymethylbilane <=> Uroporphyrinogen III + H2O (R03165, EC 4.2.1.75). Catalysed by uroporphyrinogen III methyltransferase / synthase: Bphy_2178.
7) Uroporphyrinogen III <=> Coproporphyrinogen III. Uroporphyrinogen III <=> Coproporphyrinogen III + 4 CO2 (R03197, EC 4.1.1.37). Catalysed by uroporphyrinogen decarboxylase: Bphy_3023.
8) Coproporphyrinogen III <=> Protoporphyrinogen IX. Coproporphyrinogen III + Oxygen <=> Protoporphyrinogen IX + 2 CO2 + 2 H2O (R03220, EC 1.3.3.3). Catalysed by coproporphyrinogen III oxidase: Bphy_2066. Alternatively: Coproporphyrinogen III + 2 S-Adenosyl-L-methionine <=> Protoporphyrinogen IX + 2 CO2 + 2 L-Methionine + 2 5'-Deoxyadenosine (R06895, EC 1.3.98.3). Catalysed by oxygen-independent coproporphyrinogen III oxidase: Bphy_0602, Bphy_7706.
9) Protoporphyrinogen IX => Protoporphyrin. Protoporphyrinogen IX + 3 Acceptor <=> Protoporphyrin + 3 Reduced acceptor (R12605, EC 1.3.99.-). Catalysed by protoporphyrinogen IX oxidase: Bphy_2584.
10) Protoporphyrin <=> Heme. Protoporphyrin + Fe2+ <=> Heme + 2 H+ (R00310, EC 4.98.1.1). Catalysed by protoporphyrin/coproporphyrin ferrochelatase: Bphy_2502.

## Histidine biosynthesis, PRPP => histidine (module M00026, complete in this genome)
1) 5-Phospho-alpha-D-ribose 1-diphosphate <=> 1-(5-Phospho-D-ribosyl)-ATP. 1-(5-Phospho-D-ribosyl)-ATP + Diphosphate <=> ATP + 5-Phospho-alpha-D-ribose 1-diphosphate (R01071, EC 2.4.2.17). Catalysed by ATP phosphoribosyltransferase: Bphy_2760; ATP phosphoribosyltransferase regulatory subunit: Bphy_1410.
2) 1-(5-Phospho-D-ribosyl)-ATP <=> Phosphoribosyl-AMP. 1-(5-Phospho-D-ribosyl)-ATP + H2O <=> Phosphoribosyl-AMP + Diphosphate (R04035, EC 3.6.1.31). Catalysed by phosphoribosyl-ATP pyrophosphohydrolase: Bphy_2751.
3) Phosphoribosyl-AMP <=> 5-(5-Phospho-D-ribosylaminoformimino)-1-(5-phosphoribosyl)-imidazole-4-carboxamide. Phosphoribosyl-AMP + H2O <=> 5-(5-Phospho-D-ribosylaminoformimino)-1-(5-phosphoribosyl)-imidazole-4-carboxamide (R04037, EC 3.5.4.19). Catalysed by phosphoribosyl-AMP cyclohydrolase: Bphy_2752.
4) 5-(5-Phospho-D-ribosylaminoformimino)-1-(5-phosphoribosyl)-imidazole-4-carboxamide <=> N-(5'-Phospho-D-1'-ribulosylformimino)-5-amino-1-(5''-phospho-D-ribosyl)-4-imidazolecarboxamide (R04640, EC 5.3.1.16). Catalysed by phosphoribosylformimino-5-aminoimidazole carboxamide ribotide isomerase: Bphy_2754, Bphy_6503.
5) N-(5'-Phospho-D-1'-ribulosylformimino)-5-amino-1-(5''-phospho-D-ribosyl)-4-imidazolecarboxamide <=> D-erythro-1-(Imidazol-4-yl)glycerol 3-phosphate. N-(5'-Phospho-D-1'-ribulosylformimino)-5-amino-1-(5''-phospho-D-ribosyl)-4-imidazolecarboxamide + L-Glutamine <=> D-erythro-1-(Imidazol-4-yl)glycerol 3-phosphate + 1-(5'-Phosphoribosyl)-5-amino-4-imidazolecarboxamide + L-Glutamate (R04558, EC 4.3.2.10). Catalysed by imidazole glycerol-phosphate synthase subunit HisF: Bphy_2753; imidazole glycerol-phosphate synthase subunit HisH: Bphy_2755.
6) D-erythro-1-(Imidazol-4-yl)glycerol 3-phosphate <=> 3-(Imidazol-4-yl)-2-oxopropyl phosphate. D-erythro-1-(Imidazol-4-yl)glycerol 3-phosphate <=> 3-(Imidazol-4-yl)-2-oxopropyl phosphate + H2O (R03457, EC 4.2.1.19). Catalysed by imidazoleglycerol-phosphate dehydratase: Bphy_2757.
7) 3-(Imidazol-4-yl)-2-oxopropyl phosphate <=> L-Histidinol phosphate. L-Histidinol phosphate + 2-Oxoglutarate <=> 3-(Imidazol-4-yl)-2-oxopropyl phosphate + L-Glutamate (R03243, EC 2.6.1.9). Catalysed by histidinol-phosphate aminotransferase: Bphy_0312, Bphy_0742, Bphy_2758.
8) L-Histidinol phosphate <=> L-Histidinol. Reaction R03013. No gene is listed for this step.
9) L-Histidinol <=> L-Histidinal. L-Histidinol + NAD+ <=> L-Histidinal + NADH + H+ (R03012, EC 1.1.1.23). Catalysed by histidinol dehydrogenase: Bphy_2759.
10) L-Histidinal <=> L-Histidine. L-Histidinal + H2O + NAD+ <=> L-Histidine + NADH + H+ (R01163, EC 1.1.1.23). Catalysed by histidinol dehydrogenase: Bphy_2759.

## Ubiquinone biosynthesis, prokaryotes, chorismate (+ polyprenyl-PP) => ubiquinol (module M00117, complete in this genome)
1) Chorismate <=> 4-Hydroxybenzoate. 4-Hydroxybenzoate + Pyruvate <=> Chorismate (R01302, EC 4.1.3.40). Catalysed by chorismate lyase: Bphy_2111.
2) 4-Hydroxybenzoate + all-trans-Polyprenyl diphosphate <=> 4-Hydroxy-3-polyprenylbenzoate. all-trans-Polyprenyl diphosphate + 4-Hydroxybenzoate <=> 4-Hydroxy-3-polyprenylbenzoate + Diphosphate (R05000, EC 2.5.1.39). Catalysed by 4-hydroxybenzoate polyprenyltransferase: Bphy_2519.
3) 4-Hydroxy-3-polyprenylbenzoate <=> 2-Polyprenylphenol. 2-Polyprenylphenol + CO2 <=> 4-Hydroxy-3-polyprenylbenzoate (R04985, EC 4.1.1.98). Catalysed by 4-hydroxy-3-polyprenylbenzoate decarboxylase: Bphy_0614; flavin prenyltransferase: Bphy_2724.
4) 2-Polyprenylphenol <=> 2-Polyprenyl-6-hydroxyphenol. 2-Polyprenylphenol + NADPH + H+ + Oxygen <=> 2-Polyprenyl-6-hydroxyphenol + NADP+ + H2O (R08768, EC 1.14.13.240). Catalysed by 2-polyprenylphenol 6-hydroxylase: Bphy_2707.
5) 2-Polyprenyl-6-hydroxyphenol <=> 2-Polyprenyl-6-methoxyphenol. 2-Polyprenyl-6-hydroxyphenol + S-Adenosyl-L-methionine <=> 2-Polyprenyl-6-methoxyphenol + S-Adenosyl-L-homocysteine (R08769, EC 2.1.1.222). Catalysed by 2-polyprenyl-6-hydroxyphenyl methylase / 3-demethylubiquinone-9 3-methyltransferase: Bphy_0736.
6) 2-Polyprenyl-6-methoxyphenol <=> 2-Methoxy-6-all-trans-polyprenyl-1,4-benzoquinol. 2-Polyprenyl-6-methoxyphenol + Oxygen <=> 2-Methoxy-6-all-trans-polyprenyl-1,4-benzoquinol + H2O (R12658, EC 1.14.13.-). Catalysed by 2-octaprenyl-6-methoxyphenol hydroxylase: Bphy_2550.
7) 2-Methoxy-6-all-trans-polyprenyl-1,4-benzoquinol <=> 5-Methoxy-2-methyl-3-(all-trans-polyprenyl)benzene-1,4-diol. S-Adenosyl-L-methionine + 2-Methoxy-6-all-trans-polyprenyl-1,4-benzoquinol <=> S-Adenosyl-L-homocysteine + 5-Methoxy-2-methyl-3-(all-trans-polyprenyl)benzene-1,4-diol (R09737, EC 2.1.1.201). Catalysed by demethylmenaquinone methyltransferase / 2-methoxy-6-polyprenyl-1,4-benzoquinol methylase: Bphy_0374.
8) 5-Methoxy-2-methyl-3-(all-trans-polyprenyl)benzene-1,4-diol <=> 3-Demethylubiquinol. 5-Methoxy-2-methyl-3-(all-trans-polyprenyl)benzene-1,4-diol + Reduced acceptor + Oxygen <=> 3-Demethylubiquinol + Acceptor + H2O (R12067, EC 1.14.99.60). Catalysed by 3-demethoxyubiquinol 3-hydroxylase: Bphy_2683.
9) 3-Demethylubiquinol <=> Ubiquinol. S-Adenosyl-L-methionine + 3-Demethylubiquinol <=> S-Adenosyl-L-homocysteine + Ubiquinol (R12657, EC 2.1.1.64). Catalysed by 2-polyprenyl-6-hydroxyphenyl methylase / 3-demethylubiquinone-9 3-methyltransferase: Bphy_0736.

## Shikimate pathway, phosphoenolpyruvate + erythrose-4P => chorismate (module M00022, complete in this genome)
1) Phosphoenolpyruvate + D-Erythrose 4-phosphate <=> 2-Dehydro-3-deoxy-D-arabino-heptonate 7-phosphate. Phosphoenolpyruvate + D-Erythrose 4-phosphate + H2O <=> 2-Dehydro-3-deoxy-D-arabino-heptonate 7-phosphate + Orthophosphate (R01826, EC 2.5.1.54). Catalysed by 3-deoxy-7-phosphoheptulonate synthase: Bphy_2510, Bphy_4110.
2) 2-Dehydro-3-deoxy-D-arabino-heptonate 7-phosphate <=> 3-Dehydroquinate. 2-Dehydro-3-deoxy-D-arabino-heptonate 7-phosphate <=> 3-Dehydroquinate + Orthophosphate (R03083, EC 4.2.3.4). Catalysed by 3-dehydroquinate synthase: Bphy_2793.
3) 3-Dehydroquinate <=> 3-Dehydroshikimate. 3-Dehydroquinate <=> 3-Dehydroshikimate + H2O (R03084, EC 4.2.1.10). Catalysed by 3-dehydroquinate dehydratase II: Bphy_2628, Bphy_5767, Bphy_6025.
4) 3-Dehydroshikimate <=> Shikimate. Shikimate + NADP+ <=> 3-Dehydroshikimate + NADPH + H+ (R02413, EC 1.1.1.25). Catalysed by shikimate dehydrogenase: Bphy_2622, Bphy_6024.
5) Shikimate <=> Shikimate 3-phosphate. ATP + Shikimate <=> ADP + Shikimate 3-phosphate (R02412, EC 2.7.1.71). Catalysed by shikimate kinase: Bphy_2794.
6) Shikimate 3-phosphate <=> 5-O-(1-Carboxyvinyl)-3-phosphoshikimate. Phosphoenolpyruvate + Shikimate 3-phosphate <=> Orthophosphate + 5-O-(1-Carboxyvinyl)-3-phosphoshikimate (R03460, EC 2.5.1.19). Catalysed by 3-phosphoshikimate 1-carboxyvinyltransferase: Bphy_0744.
7) 5-O-(1-Carboxyvinyl)-3-phosphoshikimate <=> Chorismate. 5-O-(1-Carboxyvinyl)-3-phosphoshikimate <=> Chorismate + Orthophosphate (R01714, EC 4.2.3.5). Catalysed by chorismate synthase: Bphy_1569.

## Tryptophan biosynthesis, chorismate => tryptophan (module M00023, complete in this genome)
1) Chorismate <=> Anthranilate. Chorismate + Ammonia <=> Anthranilate + Pyruvate + H2O (R00985, EC 4.1.3.27). Catalysed by anthranilate synthase component I: Bphy_2698; anthranilate synthase component II: Bphy_2699. Alternatively: Chorismate + L-Glutamine <=> Anthranilate + Pyruvate + L-Glutamate (R00986, EC 4.1.3.27). Catalysed by anthranilate synthase component I: Bphy_2698; anthranilate synthase component II: Bphy_2699.
2) Anthranilate <=> N-(5-Phospho-D-ribosyl)anthranilate. N-(5-Phospho-D-ribosyl)anthranilate + Diphosphate <=> Anthranilate + 5-Phospho-alpha-D-ribose 1-diphosphate (R01073, EC 2.4.2.18). Catalysed by anthranilate phosphoribosyltransferase: Bphy_2700.
3) N-(5-Phospho-D-ribosyl)anthranilate <=> 1-(2-Carboxyphenylamino)-1-deoxy-D-ribulose 5-phosphate (R03509, EC 5.3.1.24). Catalysed by phosphoribosylanthranilate isomerase: Bphy_4373.
4) 1-(2-Carboxyphenylamino)-1-deoxy-D-ribulose 5-phosphate <=> Indoleglycerol phosphate. 1-(2-Carboxyphenylamino)-1-deoxy-D-ribulose 5-phosphate <=> Indoleglycerol phosphate + CO2 + H2O (R03508, EC 4.1.1.48). Catalysed by indole-3-glycerol phosphate synthase: Bphy_2701.
5) Indoleglycerol phosphate <=> L-Tryptophan. L-Serine + Indoleglycerol phosphate <=> L-Tryptophan + D-Glyceraldehyde 3-phosphate + H2O (R02722, EC 4.2.1.20). Catalysed by tryptophan synthase alpha chain: Bphy_4376; tryptophan synthase beta chain: Bphy_4374.

## Glyoxylate cycle (module M00012, complete in this genome)
1) Acetyl-CoA + Oxaloacetate <=> Citrate. Citrate + CoA <=> Acetyl-CoA + H2O + Oxaloacetate (R00351, EC 2.3.3.1, 2.3.3.5). Catalysed by citrate synthase: Bphy_0550, Bphy_4366, Bphy_5205; 2-methylcitrate synthase: Bphy_4355, Bphy_6707.
2) Citrate <=> cis-Aconitate. Citrate <=> cis-Aconitate + H2O (R01325, EC 4.2.1.3). Catalysed by aconitate hydratase: Bphy_4352, Bphy_6878; aconitate hydratase 2 / 2-methylisocitrate dehydratase: Bphy_5855.
3) cis-Aconitate <=> Isocitrate. Isocitrate <=> cis-Aconitate + H2O (R01900, EC 4.2.1.3). Catalysed by aconitate hydratase: Bphy_4352, Bphy_6878; aconitate hydratase 2 / 2-methylisocitrate dehydratase: Bphy_5855.
4) Isocitrate <=> Glyoxylate. Isocitrate <=> Succinate + Glyoxylate (R00479, EC 4.1.3.1). Catalysed by isocitrate/methylisocitrate lyase: Bphy_1368.
5) Acetyl-CoA + Glyoxylate <=> (S)-Malate. (S)-Malate + CoA <=> Acetyl-CoA + H2O + Glyoxylate (R00472, EC 2.3.3.9). Catalysed by malate synthase: Bphy_1372, Bphy_6610.
6) (S)-Malate <=> Oxaloacetate. (S)-Malate + NAD+ <=> Oxaloacetate + NADH + H+ (R00342, EC 1.1.1.37). Catalysed by malate dehydrogenase: Bphy_4358.

## Threonine biosynthesis, aspartate => homoserine => threonine (module M00018, complete in this genome)
1) L-Aspartate <=> 4-Phospho-L-aspartate. ATP + L-Aspartate <=> ADP + 4-Phospho-L-aspartate (R00480, EC 2.7.2.4). Catalysed by aspartate kinase: Bphy_1386.
2) 4-Phospho-L-aspartate <=> L-Aspartate 4-semialdehyde. L-Aspartate 4-semialdehyde + Orthophosphate + NADP+ <=> 4-Phospho-L-aspartate + NADPH + H+ (R02291, EC 1.2.1.11). Catalysed by aspartate-semialdehyde dehydrogenase: Bphy_4370.
3) L-Aspartate 4-semialdehyde <=> L-Homoserine. L-Homoserine + NAD+ <=> L-Aspartate 4-semialdehyde + NADH + H+ (R01773, EC 1.1.1.3). Catalysed by homoserine dehydrogenase: Bphy_0931. Alternatively: L-Homoserine + NADP+ <=> L-Aspartate 4-semialdehyde + NADPH + H+ (R01775, EC 1.1.1.3). Catalysed by homoserine dehydrogenase: Bphy_0931.
4) L-Homoserine <=> O-Phospho-L-homoserine. ATP + L-Homoserine <=> ADP + O-Phospho-L-homoserine (R01771, EC 2.7.1.39). Catalysed by homoserine kinase type II: Bphy_4412.
5) O-Phospho-L-homoserine <=> L-Threonine. O-Phospho-L-homoserine + H2O <=> L-Threonine + Orthophosphate (R01466, EC 4.2.3.1). Catalysed by threonine synthase: Bphy_0932, Bphy_7498.

## Trehalose biosynthesis, D-glucose-1P => trehalose (module M00565, complete in this genome)
1) D-Glucose 1-phosphate <=> ADP-glucose. ATP + D-Glucose 1-phosphate <=> Diphosphate + ADP-glucose (R00948, EC 2.7.7.27). Catalysed by glucose-1-phosphate adenylyltransferase: Bphy_1797.
2) ADP-glucose <=> Amylose. ADP-glucose + Amylose <=> ADP + Amylose (R02421, EC 2.4.1.21). Catalysed by starch synthase: Bphy_1798, Bphy_5336.
3) Amylose <=> Starch (R02110, EC 2.4.1.18). Catalysed by 1,4-alpha-glucan branching enzyme: Bphy_4391.
4) Starch <=> Maltodextrin. Starch + n H2O <=> (n+1) Maltodextrin (R11261, EC 3.2.1.68). Catalysed by isoamylase: Bphy_3520, Bphy_4390, Bphy_5335.
5) Maltodextrin <=> 1-alpha-D-[(1->4)-alpha-D-Glucosyl](n-1)-alpha-D-glucopyranoside (R01824, EC 5.4.99.15). Catalysed by (1->4)-alpha-D-glucan 1-alpha-D-glucosylmutase: Bphy_4387.
6) 1-alpha-D-[(1->4)-alpha-D-Glucosyl](n-1)-alpha-D-glucopyranoside <=> alpha,alpha-Trehalose. 1-alpha-D-[(1->4)-alpha-D-Glucosyl](n-1)-alpha-D-glucopyranoside + H2O <=> alpha,alpha-Trehalose + Maltodextrin (R11256, EC 3.2.1.141). Catalysed by maltooligosyltrehalose trehalohydrolase: Bphy_4389.

## Pantothenate biosynthesis, valine/L-aspartate => pantothenate (module M00119, complete in this genome)
1) L-Valine <=> 3-Methyl-2-oxobutanoic acid. Reaction R01214 (Bphy_0456), as in step 5 of module M00019.
2) 3-Methyl-2-oxobutanoic acid <=> 2-Dehydropantoate. 5,10-Methylenetetrahydrofolate + 3-Methyl-2-oxobutanoic acid + H2O <=> Tetrahydrofolate + 2-Dehydropantoate (R01226, EC 2.1.2.11). Catalysed by 3-methyl-2-oxobutanoate hydroxymethyltransferase: Bphy_2494.
3) 2-Dehydropantoate <=> (R)-Pantoate. (R)-Pantoate + NADP+ <=> 2-Dehydropantoate + NADPH + H+ (R02472, EC 1.1.1.169). Catalysed by 2-dehydropantoate 2-reductase: Bphy_3612, Bphy_3920, Bphy_4498, Bphy_5446, Bphy_6020, Bphy_6159.
4) New starting compound: L-Aspartate <=> beta-Alanine. L-Aspartate <=> beta-Alanine + CO2 (R00489, EC 4.1.1.11). Catalysed by aspartate 1-decarboxylase: Bphy_2198.
5) (R)-Pantoate + beta-Alanine <=> Pantothenate. ATP + (R)-Pantoate + beta-Alanine <=> AMP + Diphosphate + Pantothenate (R02473, EC 6.3.2.1). Catalysed by pantoate--beta-alanine ligase: Bphy_2197.

## Leucine biosynthesis, 2-oxoisovalerate => 2-oxoisocaproate (module M00432, complete in this genome)
1) 3-Methyl-2-oxobutanoic acid + Acetyl-CoA <=> alpha-Isopropylmalate. alpha-Isopropylmalate + CoA <=> Acetyl-CoA + 3-Methyl-2-oxobutanoic acid + H2O (R01213, EC 2.3.3.13). Catalysed by 2-isopropylmalate synthase: Bphy_0304, Bphy_2017.
2) alpha-Isopropylmalate <=> (2R,3S)-3-Isopropylmalate. alpha-Isopropylmalate <=> 2-Isopropylmaleate + H2O (R03968, EC 4.2.1.33). Catalysed by 3-isopropylmalate/(R)-2-methylmalate dehydratase large subunit: Bphy_4367, Bphy_6199; 3-isopropylmalate/(R)-2-methylmalate dehydratase small subunit: Bphy_4368. Then: (2R,3S)-3-Isopropylmalate <=> 2-Isopropylmaleate + H2O (R04001, EC 4.2.1.33). Catalysed by 3-isopropylmalate/(R)-2-methylmalate dehydratase large subunit: Bphy_4367, Bphy_6199; 3-isopropylmalate/(R)-2-methylmalate dehydratase small subunit: Bphy_4368.
3) (2R,3S)-3-Isopropylmalate => 4-Methyl-2-oxopentanoate. (2R,3S)-3-Isopropylmalate + NAD+ <=> (2S)-2-Isopropyl-3-oxosuccinate + NADH + H+ (R04426, EC 1.1.1.85). Catalysed by 3-isopropylmalate dehydrogenase: Bphy_4369. Then: 4-Methyl-2-oxopentanoate + CO2 <=> (2S)-2-Isopropyl-3-oxosuccinate (R01652). Non-enzymatic.

## dTDP-L-Rha biosynthesis, Glc-1P => dTDP-L-Rha (module M00793, complete in this genome)
1) D-Glucose 1-phosphate <=> dTDP-glucose. dTTP + D-Glucose 1-phosphate <=> Diphosphate + dTDP-glucose (R02328, EC 2.7.7.24). Catalysed by glucose-1-phosphate thymidylyltransferase: Bphy_2318, Bphy_6726.
2) dTDP-glucose <=> dTDP-4-oxo-6-deoxy-D-glucose. dTDP-glucose <=> dTDP-4-oxo-6-deoxy-D-glucose + H2O (R06513, EC 4.2.1.46). Catalysed by dTDP-glucose 4,6-dehydratase: Bphy_2319, Bphy_6725.
3) dTDP-4-oxo-6-deoxy-D-glucose <=> dTDP-4-dehydro-beta-L-rhamnose (R06514, EC 5.1.3.13). Catalysed by dTDP-4-dehydrorhamnose 3,5-epimerase: Bphy_2317.
4) dTDP-4-dehydro-beta-L-rhamnose <=> dTDP-L-rhamnose. dTDP-L-rhamnose + NADP+ <=> dTDP-4-dehydro-beta-L-rhamnose + NADPH + H+ (R02777, EC 1.1.1.133). Catalysed by dTDP-4-dehydrorhamnose reductase: Bphy_1969, Bphy_2316.

## Phenylalanine biosynthesis, chorismate => phenylpyruvate => phenylalanine (module M00024, complete in this genome)
1) Chorismate <=> Prephenate (R01715, EC 5.4.99.5). Catalysed by chorismate mutase: Bphy_0678, Bphy_7813; chorismate mutase / prephenate dehydratase: Bphy_0741.
2) Prephenate <=> Phenylpyruvate. Prephenate <=> Phenylpyruvate + H2O + CO2 (R01373, EC 4.2.1.51, 4.2.1.91). Catalysed by cyclohexadienyl dehydratase: Bphy_3024; chorismate mutase / prephenate dehydratase: Bphy_0741.
3) Phenylpyruvate <=> L-Phenylalanine. L-Phenylalanine + 2-Oxoglutarate <=> Phenylpyruvate + L-Glutamate (R00694, EC 2.6.1.57, 2.6.1.9). Catalysed by histidinol-phosphate aminotransferase: Bphy_0312, Bphy_0742, Bphy_2758; aromatic-amino-acid transaminase: Bphy_1959, Bphy_5444.

## Cysteine biosynthesis, serine => cysteine (module M00021, complete in this genome)
1) L-Serine <=> O-Acetyl-L-serine. L-Serine + Acetyl-CoA <=> O-Acetyl-L-serine + CoA (R00586, EC 2.3.1.30). Catalysed by serine O-acetyltransferase: Bphy_1395, Bphy_4451.
2) O-Acetyl-L-serine + Hydrogen sulfide <=> L-Cysteine. O-Acetyl-L-serine + Hydrogen sulfide <=> L-Cysteine + Acetate (R00897, EC 2.5.1.47). Catalysed by cysteine synthase: Bphy_5839, Bphy_7479.

## Photorespiration (module M00532, partly present)
1) D-Ribulose 1,5-bisphosphate <=> 2-Phosphoglycolate + 3-Phospho-D-glycerate. D-Ribulose 1,5-bisphosphate + Oxygen <=> 3-Phospho-D-glycerate + 2-Phosphoglycolate (R03140, EC 4.1.1.39). Catalysed by ribulose-bisphosphate carboxylase large chain: Bphy_6497; ribulose-bisphosphate carboxylase small chain: Bphy_6496.
2) 2-Phosphoglycolate <=> Glycolate. 2-Phosphoglycolate + H2O <=> Glycolate + Orthophosphate (R01334, EC 3.1.3.18). Catalysed by phosphoglycolate phosphatase: Bphy_0820, Bphy_2697, Bphy_5953.
3) Glycolate + Oxygen <=> Glyoxylate + Hydrogen peroxide (R00475, EC 1.1.3.15). Catalysed by glycolate dehydrogenase FAD-linked subunit: Bphy_2514, Bphy_5643, Bphy_7454; glycolate dehydrogenase FAD-binding subunit: Bphy_2515, Bphy_5642, Bphy_7455; glycolate dehydrogenase iron-sulfur subunit: Bphy_2516, Bphy_5641, Bphy_7456.
4) Hydrogen peroxide <=> Oxygen. 2 Hydrogen peroxide <=> Oxygen + 2 H2O (R00009, EC 1.11.1.6). Catalysed by catalase: Bphy_2521, Bphy_4001, Bphy_5484.
5) From the product of step 3: Glyoxylate + L-Glutamate <=> 2-Oxoglutarate + Glycine. Glycine + 2-Oxoglutarate <=> Glyoxylate + L-Glutamate (R00372, EC 2.6.1.44, 2.6.1.-). Catalysed by alanine-glyoxylate transaminase / serine-glyoxylate transaminase / serine-pyruvate transaminase: Bphy_2424, Bphy_4253, Bphy_5929; 2-aminoadipate transaminase: Bphy_2117.
- Alternative to step 5: Glyoxylate => Glycine. L-Alanine + Glyoxylate <=> Pyruvate + Glycine (R00369, EC 2.6.1.44, 2.6.1.-). Catalysed by alanine-glyoxylate transaminase / serine-glyoxylate transaminase / serine-pyruvate transaminase: Bphy_2424, Bphy_4253, Bphy_5929; 2-aminoadipate transaminase: Bphy_2117.
6) Glycine <=> L-Serine. 5,10-Methylenetetrahydrofolate + Glycine + H2O <=> Tetrahydrofolate + L-Serine (R00945, EC 2.1.2.1). Catalysed by glycine hydroxymethyltransferase: Bphy_2449, Bphy_3303, Bphy_5930, Bphy_6283, Bphy_6867.
7) L-Serine + Glyoxylate <=> Hydroxypyruvate + Glycine (R00588, EC 2.6.1.45). Catalysed by alanine-glyoxylate transaminase / serine-glyoxylate transaminase / serine-pyruvate transaminase: Bphy_2424, Bphy_4253, Bphy_5929.
8) Hydroxypyruvate <=> D-Glycerate. D-Glycerate + NAD+ <=> Hydroxypyruvate + NADH + H+ (R01388, EC 1.1.1.29, 1.1.1.81). Catalysed by glycerate dehydrogenase: Bphy_5928; glyoxylate/hydroxypyruvate/2-ketogluconate reductase: Bphy_0811, Bphy_1251, Bphy_6845; glyoxylate/hydroxypyruvate reductase: Bphy_0166, Bphy_3184, Bphy_6567. Alternatively: D-Glycerate + NADP+ <=> Hydroxypyruvate + NADPH + H+ (R01392, EC 1.1.1.79, 1.1.1.81). Catalysed by glyoxylate/hydroxypyruvate/2-ketogluconate reductase: Bphy_0811, Bphy_1251, Bphy_6845; glyoxylate/hydroxypyruvate reductase: Bphy_0166, Bphy_3184, Bphy_6567.
9) D-Glycerate <=> 3-Phospho-D-glycerate. Reaction R01514. No gene is listed for this step.
10) From the product of step 7: Glycine <=> Ammonia. Glycine + Tetrahydrofolate + NAD+ <=> 5,10-Methylenetetrahydrofolate + Ammonia + CO2 + NADH + H+ (R01221, EC 1.4.1.27). Catalysed by glycine cleavage system P protein (glycine dehydrogenase): Bphy_3005; dihydrolipoyl dehydrogenase: Bphy_1468, Bphy_1719, Bphy_5354; glycine cleavage system T protein (aminomethyltransferase): Bphy_3003, Bphy_5961, Bphy_5971; glycine cleavage system H protein: Bphy_3004.

## Riboflavin biosynthesis, plants and bacteria, GTP => riboflavin/FMN/FAD (module M00125, partly present)
1) GTP <=> 2,5-Diamino-6-(5-phospho-D-ribosylamino)pyrimidin-4(3H)-one. GTP + 4 H2O <=> Formate + 2,5-Diamino-6-(5-phospho-D-ribosylamino)pyrimidin-4(3H)-one + 2 Orthophosphate (R00425, EC 3.5.4.25). Catalysed by GTP cyclohydrolase II: Bphy_3240; 3,4-dihydroxy 2-butanone 4-phosphate synthase / GTP cyclohydrolase II: Bphy_0619.
2) 2,5-Diamino-6-(5-phospho-D-ribosylamino)pyrimidin-4(3H)-one <=> 5-Amino-6-(5'-phosphoribosylamino)uracil. 2,5-Diamino-6-(5-phospho-D-ribosylamino)pyrimidin-4(3H)-one + H2O <=> 5-Amino-6-(5'-phosphoribosylamino)uracil + Ammonia (R03459, EC 3.5.4.26). Catalysed by diaminohydroxyphosphoribosylaminopyrimidine deaminase / 5-amino-6-(5-phosphoribosylamino)uracil reductase: Bphy_0621.
3) 5-Amino-6-(5'-phosphoribosylamino)uracil <=> 5-Amino-6-(5'-phospho-D-ribitylamino)uracil. 5-Amino-6-(5'-phospho-D-ribitylamino)uracil + NADP+ <=> 5-Amino-6-(5'-phosphoribosylamino)uracil + NADPH + H+ (R03458, EC 1.1.1.193). Catalysed by diaminohydroxyphosphoribosylaminopyrimidine deaminase / 5-amino-6-(5-phosphoribosylamino)uracil reductase: Bphy_0621.
4) 5-Amino-6-(5'-phospho-D-ribitylamino)uracil <=> 5-Amino-6-(1-D-ribitylamino)uracil. Reaction R07280. No gene is listed for this step.
5) New starting compound: D-Ribulose 5-phosphate <=> L-3,4-Dihydroxybutan-2-one 4-phosphate. D-Ribulose 5-phosphate <=> L-3,4-Dihydroxybutan-2-one 4-phosphate + Formate (R07281, EC 4.1.99.12). Catalysed by 3,4-dihydroxy 2-butanone 4-phosphate synthase: Bphy_0417; 3,4-dihydroxy 2-butanone 4-phosphate synthase / GTP cyclohydrolase II: Bphy_0619.
6) 5-Amino-6-(1-D-ribitylamino)uracil + L-3,4-Dihydroxybutan-2-one 4-phosphate <=> 6,7-Dimethyl-8-(D-ribityl)lumazine. 5-Amino-6-(1-D-ribitylamino)uracil + L-3,4-Dihydroxybutan-2-one 4-phosphate <=> 6,7-Dimethyl-8-(D-ribityl)lumazine + 2 H2O + Orthophosphate (R04457, EC 2.5.1.78). Catalysed by 6,7-dimethyl-8-ribityllumazine synthase: Bphy_0618.
7) 6,7-Dimethyl-8-(D-ribityl)lumazine <=> Riboflavin. 2 6,7-Dimethyl-8-(D-ribityl)lumazine <=> Riboflavin + 5-Amino-6-(1-D-ribitylamino)uracil (R00066, EC 2.5.1.9). Catalysed by riboflavin synthase: Bphy_0620.
8) Riboflavin <=> FMN. ATP + Riboflavin <=> ADP + FMN (R00549, EC 2.7.1.26). Catalysed by riboflavin kinase / FMN adenylyltransferase: Bphy_0575.
9) FMN <=> FAD. ATP + FMN <=> Diphosphate + FAD (R00161, EC 2.7.7.2). Catalysed by riboflavin kinase / FMN adenylyltransferase: Bphy_0575.

## C5 isoprenoid biosynthesis, non-mevalonate pathway (module M00096, partly present)
1) D-Glyceraldehyde 3-phosphate + Pyruvate <=> 1-Deoxy-D-xylulose 5-phosphate. Pyruvate + D-Glyceraldehyde 3-phosphate <=> 1-Deoxy-D-xylulose 5-phosphate + CO2 (R05636, EC 2.2.1.7). Catalysed by 1-deoxy-D-xylulose-5-phosphate synthase: Bphy_3948.
2) 1-Deoxy-D-xylulose 5-phosphate <=> 2-C-Methyl-D-erythritol 4-phosphate. 2-C-Methyl-D-erythritol 4-phosphate + NADP+ <=> 1-Deoxy-D-xylulose 5-phosphate + NADPH + H+ (R05688, EC 1.1.1.267). Catalysed by 1-deoxy-D-xylulose-5-phosphate reductoisomerase: Bphy_1332.
3) 2-C-Methyl-D-erythritol 4-phosphate <=> 4-(Cytidine 5'-diphospho)-2-C-methyl-D-erythritol. 2-C-Methyl-D-erythritol 4-phosphate + CTP <=> 4-(Cytidine 5'-diphospho)-2-C-methyl-D-erythritol + Diphosphate (R05633, EC 2.7.7.60). Catalysed by 2-C-methyl-D-erythritol 4-phosphate cytidylyltransferase: Bphy_0998.
4) 4-(Cytidine 5'-diphospho)-2-C-methyl-D-erythritol <=> 2-Phospho-4-(cytidine 5'-diphospho)-2-C-methyl-D-erythritol. 4-(Cytidine 5'-diphospho)-2-C-methyl-D-erythritol + ATP <=> 2-Phospho-4-(cytidine 5'-diphospho)-2-C-methyl-D-erythritol + ADP (R05634, EC 2.7.1.148). Catalysed by 4-diphosphocytidyl-2-C-methyl-D-erythritol kinase: Bphy_0316.
5) 2-Phospho-4-(cytidine 5'-diphospho)-2-C-methyl-D-erythritol <=> 2-C-Methyl-D-erythritol 2,4-cyclodiphosphate. 2-Phospho-4-(cytidine 5'-diphospho)-2-C-methyl-D-erythritol <=> 2-C-Methyl-D-erythritol 2,4-cyclodiphosphate + CMP (R05637, EC 4.6.1.12). Catalysed by 2-C-methyl-D-erythritol 2,4-cyclodiphosphate synthase: Bphy_0999.
